One subsystem of Path2Models BMID000000141430, a genome-scale metabolic model of Natronomonas pharaonis (strain ATCC 35678 / DSM 2160): 11 reactions and 15 genes.
The model assigns no subsystems; reactions are grouped by the KEGG pathway of their KEGG reaction, so a group may be only a fragment of its pathway. Arrows are two-way because the pipeline did not curate directions.

1. CDP-diacylglycerol:L-serine 3-phosphatidyltransferase, EC 2.7.8.8
   H(+) + CMP + 3-sn-phosphatidyl-L-serine <-> a CDP-diacylglycerol + L-serine  (intracellular)
   Genes: NP_RS08005 or MetaCyc_GJX0_1641_MONOMER
   KEGG R01800

2. CDP-diacylglycerol:sn-glycerol-3-phosphate 3-phosphatidyltransferase, EC 2.7.8.5
   H(+) + CMP + 3-(3-sn-phosphatidyl)-sn-glycerol 1-phosphate <-> a CDP-diacylglycerol + sn-glycerol 3-phosphate(2-)  (intracellular)
   Genes: NP_RS03330 or NP_RS05295 or MetaCyc_GJX0_683_MONOMER or MetaCyc_GJX0_1090_MONOMER
   KEGG R01801

3. sn-Glycero-3-phosphoethanolamine glycerophosphohydrolase, EC 3.1.4.2, 3.1.4.46
   H2O + sn-glycero-3-phosphoethanolamine zwitterion <-> H(+) + ethanolamine + sn-glycerol 3-phosphate(2-)  (intracellular)
   Genes: NP_RS10775
   KEGG R01470

4. L-1-phosphatidylethanolamine:L-serine phosphatidyltransferase, EC 2.7.8.29
   ethanolamine + 3-sn-phosphatidyl-L-serine <-> sn-glycero-3-phosphoethanolamine zwitterion + L-serine  (intracellular)
   Genes: NP_RS10325
   KEGG R07376

5. Phsophatidyl-L-serine carboxy-lyase, EC 4.1.1.65
   H(+) + 3-sn-phosphatidyl-L-serine <-> CO(2) + sn-glycero-3-phosphoethanolamine zwitterion  (intracellular)
   Genes: NP_RS10325 or MetaCyc_GJX0_2120_MONOMER
   KEGG R02055

6. sn-Glycero-3-phosphocholine glycerophosphohydrolase, EC 3.1.4.2, 3.1.4.46
   H2O + L-alpha-glycerophosphocholine <-> H(+) + sn-glycerol 3-phosphate(2-) + choline  (intracellular)
   Genes: NP_RS10775
   KEGG R01030

7. Phosphatidylglycerophosphate phosphohydrolase, EC 3.1.3.27
   H2O + 3-(3-sn-phosphatidyl)-sn-glycerol 1-phosphate <-> sn-glycerol 3-phosphate(2-) + phosphate  (intracellular)
   Genes: MetaCyc_GJX0_96_MONOMER or MetaCyc_GJX0_1515_MONOMER
   KEGG R02029

8. sn-Glycerol-1-phosphate:NADP 2-oxidoreductase, EC 1.1.1.261
   H(+) + NADPH + glycerone phosphate <-> sn-glycerol 1-phosphate(2-) + NADP(+)  (intracellular)
   Genes: MetaCyc_GJX0_2280_MONOMER
   KEGG R05680

9. Geranylgeranyl diphosphate:sn-glyceryl phosphate geranylgeranyltransferase, EC 2.5.1.41
   diphosphate(3-) + sn-3-O-(geranylgeranyl)glycerol 1-phosphate(2-) <-> sn-glycerol 1-phosphate(2-) + Geranylgeranyl diphosphate  (intracellular)
   Genes: MetaCyc_GJX0_132_MONOMER or MetaCyc_GJX0_2268_MONOMER or MetaCyc_GJX0_2416_MONOMER
   KEGG R04158

10. Geranylgeranyl diphosphate:sn-3-O-(geranylgeranyl)glycerol 1-phosphate geranylgeranyltransferase, EC 2.5.1.42
   Geranylgeranyl diphosphate + sn-3-O-(geranylgeranyl)glycerol 1-phosphate(2-) <-> diphosphate(3-) + 2,3-bis-O-(geranylgeranyl)glycerol 1-phosphate(2-)  (intracellular)
   Genes: MetaCyc_GJX0_2268_MONOMER
   KEGG R04520

11. CTP:2,3-bis-O-(geranylgeranyl)-sn-glycerol-1-phosphate cytidylyltransferase, EC 2.7.7.67
   H(+) + diphosphate(3-) + CDP-2,3-bis-O-(geranylgeranyl)-sn-glycerol <-> H(+) + 2,3-bis-O-(geranylgeranyl)glycerol 1-phosphate(2-) + CTP(3-)  (intracellular)
   KEGG R08966

Genes: NP_RS08005, MetaCyc_GJX0_1641_MONOMER, NP_RS10775, NP_RS10325, MetaCyc_GJX0_2120_MONOMER, NP_RS03330, NP_RS05295, MetaCyc_GJX0_683_MONOMER, MetaCyc_GJX0_1090_MONOMER, MetaCyc_GJX0_2280_MONOMER, MetaCyc_GJX0_2268_MONOMER, MetaCyc_GJX0_96_MONOMER, MetaCyc_GJX0_1515_MONOMER, MetaCyc_GJX0_132_MONOMER, MetaCyc_GJX0_2416_MONOMER

Subsystem: Glycerophospholipid metabolism